Model Exported from COBRA Toolbox (hongzhonglu/yeast_GEM_multi_omics_analysis): Steroid biosynthesis
Organism: Saccharomyces cerevisiae S288C
22 reactions and 16 genes.

reaction | equation | compartment | EC | gene rule | PMID
acyl-CoA:sterol acyltransferase (oleoyl-CoA:ergosterol), ER membrane | oleoyl-CoA + ergosterol -> coenzyme A + ergosteryl oleate | cytoplasm | - | ARE1 [YCR048W] or ARE2 [YNR019W] | -
C-s24 sterol reductase | ergosta-5,7,22,24(28)-tetraen-3beta-ol + H+ + NADPH -> ergosterol + NADP(+) | cytoplasm | - | ERG4 [YGL012W] | -
lanosterol synthase | (S)-2,3-epoxysqualene -> lanosterol | cytoplasm | - | ERG7 [YHR072W] | -
cytochrome P450 lanosterol 14-alpha-demethylase (NADP) | 2 H+ + lanosterol + 3 NADPH + 3 oxygen -> 4,4-dimethyl-5alpha-cholesta-8,14,24-trien-3beta-ol + formate + 4 H2O + 3 NADP(+) | cytoplasm | - | ERG11 [YHR007C] and NCP1 [YHR042W] | -
C-14 sterol reductase | 4,4-dimethyl-5alpha-cholesta-8,14,24-trien-3beta-ol + H+ + NADPH -> 14-demethyllanosterol + NADP(+) | cytoplasm | - | ERG24 [YNL280C] | -
C-4 sterol methyl oxidase (4,4-dimethylzymosterol) | 14-demethyllanosterol + 5 H+ + 3 oxygen + 6 Ferrocytochrome b5 -> 4beta-methylzymosterol-4alpha-carboxylic acid + 4 H2O + 6 Ferricytochrome b5 | cytoplasm | - | ERG25 [YGR060W] | -
C-3 sterol dehydrogenase (4-methylzymosterol) | 4beta-methylzymosterol-4alpha-carboxylic acid + NAD -> 3-dehydro-4-methylzymosterol + carbon dioxide + NADH | cytoplasm | - | ERG26 [YGL001C] | -
C-3 sterol keto reductase (4-methylzymosterol) | 3-dehydro-4-methylzymosterol + H+ + NADPH -> 4alpha-methylzymosterol + NADP(+) | cytoplasm | - | ERG27 [YLR100W] | -
C-4 methyl sterol oxidase | 4alpha-methylzymosterol + H+ + NADPH + oxygen -> H2O + NADP(+) + zymosterol intermediate 1a | cytoplasm | - | ERG25 [YGR060W] | -
C-3 sterol dehydrogenase | NADP(+) + zymosterol intermediate 1c -> carbon dioxide + NADPH + zymosterol intermediate 2 | cytoplasm | - | ERG26 [YGL001C] | -
C-3 sterol keto reductase (zymosterol) | H+ + NADPH + zymosterol intermediate 2 -> NADP(+) + zymosterol | cytoplasm | - | ERG27 [YLR100W] | -
S-adenosyl-methionine delta-24-sterol-c-methyltransferase | S-adenosyl-L-methionine + zymosterol -> fecosterol + H+ + S-adenosyl-L-homocysteine | cytoplasm | - | ERG6 [YML008C] | -
C-8 sterol isomerase | fecosterol -> episterol | cytoplasm | - | ERG2 [YMR202W] | -
C-5 sterol desaturase | episterol + H+ + NADPH + oxygen -> ergosta-5,7,24(28)-trien-3beta-ol + 2 H2O + NADP(+) | cytoplasm | - | ERG3 [YLR056W] | -
cholestenol delta-isomerase, lumped reaction | oxygen + S-adenosyl-L-methionine + zymosterol -> ergosta-5,7,22,24(28)-tetraen-3beta-ol + H+ + 2 H2O + S-adenosyl-L-homocysteine | cytoplasm | - | - | -
C-4 methyl sterol oxidase | H+ + NADPH + oxygen + zymosterol intermediate 1a -> 2 H2O + NADP(+) + zymosterol intermediate 1b | cytoplasm | - | ERG25 [YGR060W] | -
C-4 methyl sterol oxidase | NADPH + oxygen + zymosterol intermediate 1b -> H2O + NADP(+) + zymosterol intermediate 1c | cytoplasm | - | ERG25 [YGR060W] | -
squalene epoxidase (NAD) | H+ + NADH + oxygen + squalene -> (S)-2,3-epoxysqualene + H2O + NAD | cytoplasm | - | ERG1 [YGR175C] | -
squalene epoxidase (NADP) | H+ + NADPH + oxygen + squalene -> (S)-2,3-epoxysqualene + H2O + NADP(+) | cytoplasm | - | ERG1 [YGR175C] | -
squalene synthase | 2 farnesyl diphosphate + H+ + NADPH -> 2 diphosphate + NADP(+) + squalene | cytoplasm | - | ERG9 [YHR190W] | -
zymosteryl ester hydrolase (16:1), cell envelope | H2O + zymosteryl palmitoleate -> H+ + zymosterol + palmitoleate | cytoplasm | - | YEH2 [YLR020C] | -
zymosteryl ester hydrolase (18:1), cell envelope | H2O + zymosteryl oleate -> H+ + zymosterol + oleate | cytoplasm | - | YEH2 [YLR020C] | -

Genes: ARE1, ARE2, ERG24, ERG26, ERG27, ERG25, ERG3, ERG2, ERG4, ERG11, NCP1, ERG7, ERG6, ERG1, ERG9, YEH2